One subsystem of GCF_964252155.1 (pascalaldo/bigg_models_data), a genome-scale metabolic model of an organism or community that the file does not name: 57 reactions and 59 genes.
The model file names no subsystems; reactions are grouped by the subsystem or pathway that their identifiers have in BiGG, VMH, KEGG or MetaCyc, so a group may be only a fragment of its pathway.

- 1,2-Diacyl-sn-glycerol (dihexadecanoyl, n-C16:0) [periplasm] -> 1,2-Diacyl-sn-glycerol (dihexadecanoyl, n-C16:0) [cytosol]. 1,2 diacylglycerol transport via flipping (periplasm to cytoplasm, n-C16:0), no gene assigned.
- Acetaldehyde [periplasm] <-> Acetaldehyde [cytosol]. Acetaldehyde reversible transport (periplasm), spontaneous (no gene).
- Adenine [periplasm] + H+ [periplasm] -> Adenine [cytosol] + H+ [cytosol]. Adenine transport via proton symport (reversible) (periplasm), encoded by CLOINNGCF_964252155_15050.
- 2-Aminoethylphosphonate [periplasm] + ATP [cytosol] + H2O [cytosol] -> 2-Aminoethylphosphonate [cytosol] + ADP [cytosol] + H+ [cytosol] + Phosphate [cytosol]. AEP transport via ABC system periplasm, encoded by CLOINNGCF_964252155_05475 or (CLOINNGCF_964252155_05870 and CLOINNGCF_964252155_05875 and CLOINNGCF_964252155_09050).
- (2R,4S)-2-methyl-2,3,3,4-tetrahydroxytetrahydrofuran [cytosol] -> (2R,4S)-2-methyl-2,3,3,4-tetrahydroxytetrahydrofuran [periplasm]. Quorum signal AI-2 exporter, encoded by CLOINNGCF_964252155_05770.
- D-Alanyl-D-alanine [periplasm] + ATP [cytosol] + H2O [cytosol] -> ADP [cytosol] + D-Alanyl-D-alanine [cytosol] + H+ [cytosol] + Phosphate [cytosol]. D-alanyl-D-alanine (DalaDala) transport via ABC system (periplasm), encoded by CLOINNGCF_964252155_14535 or CLOINNGCF_964252155_14540 or (CLOINNGCF_964252155_14535 and CLOINNGCF_964252155_14540).
- L-Aspartate [periplasm] + ATP [cytosol] + H2O [cytosol] -> ADP [cytosol] + L-Aspartate [cytosol] + H+ [cytosol] + Phosphate [cytosol]. L-aspartate transport via ABC system (periplasm) (EC 3.6.3.21), encoded by CLOINNGCF_964252155_03385.
- L-Aspartate [periplasm] <-> L-Aspartate [cytosol]. L-aspartate uptake via facillitated diffusion, no gene assigned.
- L-Aspartate [periplasm] + Succinate [cytosol] <-> L-Aspartate [cytosol] + Succinate [periplasm]. Succinate:aspartate antiporter (periplasm), encoded by CLOINNGCF_964252155_02815.
- Fumarate [periplasm] + Succinate [cytosol] <-> Fumarate [cytosol] + Succinate [periplasm]. Succinate:fumarate antiporter (periplasm), encoded by CLOINNGCF_964252155_02815.
- L-Malate [periplasm] + Succinate [cytosol] <-> L-Malate [cytosol] + Succinate [periplasm]. Succinate:malate antiporter (periplasm), encoded by CLOINNGCF_964252155_02815.
- ATP [cytosol] + Calcium [periplasm] + H2O [cytosol] -> ADP [cytosol] + Calcium [cytosol] + H+ [cytosol] + Phosphate [cytosol]. Calcium transport via ABC system (periplasm) (EC 3.6.3.8), encoded by CLOINNGCF_964252155_09910.
- Cellobiose [extracellular space] + Phosphoenolpyruvate [cytosol] -> 6-Phospho-beta-D-glucosyl-(1,4)-D-glucose [cytosol] + Pyruvate [cytosol]. Cellobiose transport via PEPPyr PTS, encoded by CLOINNGCF_964252155_07655 or (CLOINNGCF_964252155_02650 and CLOINNGCF_964252155_14565) or (CLOINNGCF_964252155_16410 and CLOINNGCF_964252155_16420) or (CLOINNGCF_964252155_02650 and CLOINNGCF_964252155_05495 and CLOINNGCF_964252155_14565) or (CLOINNGCF_964252155_02650 and CLOINNGCF_964252155_07605 and CLOINNGCF_964252155_14565) or (CLOINNGCF_964252155_02650 and CLOINNGCF_964252155_07605 and CLOINNGCF_964252155_14565 and CLOINNGCF_964252155_16420) or (CLOINNGCF_964252155_02650 and CLOINNGCF_964252155_07605 and CLOINNGCF_964252155_14565 and CLOINNGCF_964252155_16410 and CLOINNGCF_964252155_16420).
- CO2 [periplasm] <-> CO2 [cytosol]. CO2 transporter via diffusion (periplasm), spontaneous (no gene).
- Carbon monoxide [periplasm] <-> Carbon monoxide [cytosol]. Co transport via diffusion (periplasm to cytosol), spontaneous (no gene).
- D-Alanine [periplasm] + ATP [cytosol] + H2O [cytosol] -> ADP [cytosol] + D-Alanine [cytosol] + H+ [cytosol] + Phosphate [cytosol]. D-alanine transport via ABC peptide transporter, encoded by CLOINNGCF_964252155_17810.
- Deoxycytidine [periplasm] + H+ [periplasm] -> Deoxycytidine [cytosol] + H+ [cytosol]. Deoxycytidine transport in via proton symport (periplasm), no gene assigned.
- Flavin adenine dinucleotide oxidized [cytosol] -> Flavin adenine dinucleotide oxidized [periplasm]. FAD transporter, periplasm, encoded by CLOINNGCF_964252155_14685.
- Formaldehyde [periplasm] <-> Formaldehyde [cytosol]. Formaldehyde transport via diffusion (periplasm), spontaneous (no gene).
- Fe2+ [periplasm] + GTP [cytosol] + H2O [cytosol] -> Fe2+ [cytosol] + GDP [cytosol] + H+ [cytosol] + Phosphate [cytosol]. Iron (II) transport via ABC system (GTP) (periplasm), encoded by CLOINNGCF_964252155_06470 or CLOINNGCF_964252155_13380.
- Iron (Fe3+) [periplasm] + GTP [cytosol] + H2O [cytosol] -> Iron (Fe3+) [cytosol] + GDP [cytosol] + H+ [cytosol] + Phosphate [cytosol]. Iron (III) transport via ABC system (GTP) (periplasm), encoded by CLOINNGCF_964252155_13380.
- FMN C17H19N4O9P [cytosol] -> FMN C17H19N4O9P [periplasm]. FMN transporter, periplasm, encoded by CLOINNGCF_964252155_14685.
- D-Fructose [periplasm] + Phosphoenolpyruvate [cytosol] -> D-Fructose 6-phosphate [cytosol] + Pyruvate [cytosol]. Fructose transport via PEP:Pyr PTS (f6p generating) (periplasm), encoded by (CLOINNGCF_964252155_02470 and CLOINNGCF_964252155_09310) or (CLOINNGCF_964252155_02470 and CLOINNGCF_964252155_18310).
- D-Fructose [periplasm] + Phosphoenolpyruvate [cytosol] -> D-Fructose 1-phosphate [cytosol] + Pyruvate [cytosol]. D-fructose transport via PEP:Pyr PTS (periplasm), encoded by CLOINNGCF_964252155_00860.
- Fumarate [periplasm] + 3 H+ [periplasm] -> Fumarate [cytosol] + 3 H+ [cytosol]. Fumarate transport via proton symport (3 H) (periplasm), encoded by CLOINNGCF_964252155_02815.
- ATP [cytosol] + D-Glucose [periplasm] + H2O [cytosol] -> ADP [cytosol] + D-Glucose [cytosol] + H+ [cytosol] + Phosphate [cytosol]. D-glucose transport via ABC system (periplasm) (EC 3.6.3.17), encoded by CLOINNGCF_964252155_05875 or CLOINNGCF_964252155_19705 or CLOINNGCF_964252155_19710 or (CLOINNGCF_964252155_08545 and CLOINNGCF_964252155_19710) or (CLOINNGCF_964252155_19705 and CLOINNGCF_964252155_19710).
- D-Glucose [periplasm] + Phosphoenolpyruvate [cytosol] -> D-Glucose 6-phosphate [cytosol] + Pyruvate [cytosol]. D-glucose transport via PEP:Pyr PTS (periplasm), encoded by CLOINNGCF_964252155_07665 or (CLOINNGCF_964252155_02470 and CLOINNGCF_964252155_09310) or (CLOINNGCF_964252155_02470 and CLOINNGCF_964252155_18310).
- Glycerol [cytosol] <-> Glycerol [periplasm]. Glycerol transport via channel (periplasm), spontaneous (no gene).
- Guanine [periplasm] + H+ [periplasm] -> Guanine [cytosol] + H+ [cytosol]. Guanine transport in via proton symport (periplasm), encoded by CLOINNGCF_964252155_03130.
- H2O [periplasm] <-> H2O [cytosol]. H2O transport via diffusion (periplasm), spontaneous (no gene).
- Hydrogen [periplasm] <-> Hydrogen [cytosol]. Hydrogen transport diffusion (periplasm), spontaneous (no gene).
- ATP [cytosol] + H2O [cytosol] + Potassium [periplasm] -> ADP [cytosol] + H+ [periplasm] + Potassium [cytosol] + Phosphate [cytosol]. H+/K+ gastric/non-gastric P-ATPase and ABC ATPase (periplasm) (EC 3.6.3.10, 3.6.3.12), encoded by CLOINNGCF_964252155_10295 and CLOINNGCF_964252155_10300.
- H+ [periplasm] + Hypoxanthine [periplasm] -> H+ [cytosol] + Hypoxanthine [cytosol]. Hypoxanthine transport in via proton symport (periplasm), encoded by CLOINNGCF_964252155_03130.
- 2(alpha-D-Mannosyl)-D-glycerate [periplasm] + Phosphoenolpyruvate [cytosol] -> 2(alpha-D-Mannosyl-6-phosphate)-D-glycerate [cytosol] + Pyruvate [cytosol]. 2-O-alpha-mannosyl-D-glycerate transport via PEP:Pyr PTS (periplasm), encoded by CLOINNGCF_964252155_00600 or CLOINNGCF_964252155_07615.
- H+ [periplasm] + Magnesium [periplasm] -> H+ [cytosol] + Magnesium [cytosol]. Magnesium transport in via proton symport (periplasm), encoded by CLOINNGCF_964252155_10360.
- Manganese [cytosol] -> Manganese [periplasm]. Manganese transport in via permease (no H+), encoded by CLOINNGCF_964252155_00940.
- D-Mannitol [periplasm] + Phosphoenolpyruvate [cytosol] -> D-Mannitol 1-phosphate [cytosol] + Pyruvate [cytosol]. Mannitol transport via PEP:Pyr PTS (periplasm), encoded by CLOINNGCF_964252155_07555 or (CLOINNGCF_964252155_01030 and CLOINNGCF_964252155_14290) or (CLOINNGCF_964252155_17470 and CLOINNGCF_964252155_17475).
- ATP [cytosol] + H2O [cytosol] + 1,2-dihexadecanoyl-sn-glycerol 3-phosphate [cytosol] -> ADP [cytosol] + H+ [cytosol] + 1,2-dihexadecanoyl-sn-glycerol 3-phosphate [periplasm] + Phosphate [cytosol]. Phosphatidate transport via ABC system (n-C16:0, periplasm), encoded by CLOINNGCF_964252155_00150 or CLOINNGCF_964252155_07455 or CLOINNGCF_964252155_12525.
- ATP [cytosol] + H2O [cytosol] + Phosphatidylglycerol (dihexadecanoyl, n-C16:0) [cytosol] -> ADP [cytosol] + H+ [cytosol] + Phosphatidylglycerol (dihexadecanoyl, n-C16:0) [periplasm] + Phosphate [cytosol]. Phosphatidylglycerol transport via ABC system (n-C16:0, periplasm), encoded by CLOINNGCF_964252155_00150 or CLOINNGCF_964252155_07455 or CLOINNGCF_964252155_12525.
- ATP [cytosol] + H2O [cytosol] + Phosphatidylglycerophosphate (dihexadecanoyl, n-C16:0) [cytosol] -> ADP [cytosol] + H+ [cytosol] + Phosphatidylglycerophosphate (dihexadecanoyl, n-C16:0) [periplasm] + Phosphate [cytosol]. Phosphatidylglycerophosphate transport via ABC system (n-C16:0, periplasm), encoded by CLOINNGCF_964252155_00150 or CLOINNGCF_964252155_07455 or CLOINNGCF_964252155_12525.
- ATP [cytosol] + H2O [cytosol] + L-Prolinylglycine [periplasm] -> ADP [cytosol] + H+ [cytosol] + Phosphate [cytosol] + L-Prolinylglycine [cytosol]. L-Prolinylglycine (Pro-Gly) transport via ABC system (periplasm), encoded by CLOINNGCF_964252155_14535 or CLOINNGCF_964252155_14540 or (CLOINNGCF_964252155_14535 and CLOINNGCF_964252155_14540).
- Ornithine [cytosol] + Putrescine [periplasm] <-> Ornithine [periplasm] + Putrescine [cytosol]. Putrescine/ornithine antiporter (periplasm), no gene assigned.
- ATP [cytosol] + H2O [cytosol] + Putrescine [periplasm] -> ADP [cytosol] + H+ [cytosol] + Phosphate [cytosol] + Putrescine [cytosol]. Putrescine transport via ABC system (periplasm) (EC 3.6.3.31), encoded by CLOINNGCF_964252155_05875.
- 3 Hydroxy 4Z decenic acid [periplasm] <-> 3 Hydroxy 4Z decenic acid [cytosol]. R 3 Hydroxy acid transport diffusion C101   periplasm, no gene assigned.
- 3 Hydroxydodecanoic acid [periplasm] <-> 3 Hydroxydodecanoic acid [cytosol]. R 3 Hydroxy acid transport diffusion C120   periplasm, no gene assigned.
- ATP [cytosol] + Chromate [periplasm] + H2O [cytosol] -> ADP [cytosol] + Chromate [cytosol] + H+ [cytosol] + Phosphate [cytosol]. Chromate transport via ABC system (periplasm), encoded by CLOINNGCF_964252155_01055 or CLOINNGCF_964252155_09045.
- Chromate [cytosol] + H+ [periplasm] -> Chromate [periplasm] + H+ [cytosol]. Chromate transport out via proton antiport (cytoplasm to periplasm), encoded by CLOINNGCF_964252155_11525.
- ATP [cytosol] + L-Cysteine [cytosol] + H2O [cytosol] -> ADP [cytosol] + L-Cysteine [periplasm] + H+ [cytosol] + Phosphate [cytosol]. L-cysteine export via ABC system (cytoplasm to periplasm) (EC 3.6.3.21), encoded by CLOINNGCF_964252155_18355.
- ATP [cytosol] + L-Cysteine [periplasm] + H2O [cytosol] -> ADP [cytosol] + L-Cysteine [cytosol] + H+ [cytosol] + Phosphate [cytosol]. L-cysteine uptake via ABC system (periplasm) (EC 3.6.3.21), encoded by CLOINNGCF_964252155_03505 or CLOINNGCF_964252155_19545.
- L-Cysteine [cytosol] -> L-Cysteine [periplasm]. L-cysteine export via facilitated transport, encoded by CLOINNGCF_964252155_01775 or CLOINNGCF_964252155_18765.
- ATP [cytosol] + Glycine betaine [periplasm] + H2O [cytosol] -> ADP [cytosol] + Glycine betaine [cytosol] + H+ [cytosol] + Phosphate [cytosol]. Glycine betaine transport via ABC system (periplasm), encoded by CLOINNGCF_964252155_05190 or CLOINNGCF_964252155_17945.
- Glycine betaine [cytosol] + H+ [periplasm] -> Glycine betaine [periplasm] + H+ [cytosol]. Glycine betaine transport via proton antiport (periplasm), no gene assigned.
- ATP [cytosol] + Reduced glutathione [cytosol] + H2O [cytosol] -> ADP [cytosol] + Reduced glutathione [periplasm] + H+ [cytosol] + Phosphate [cytosol]. Glutathione export via ABC system (cytoplasm to periplasm), encoded by CLOINNGCF_964252155_10430 or CLOINNGCF_964252155_18355.
- ATP [cytosol] + Reduced glutathione [periplasm] + H2O [cytosol] -> ADP [cytosol] + Reduced glutathione [cytosol] + H+ [cytosol] + Phosphate [cytosol]. Reduced glutathione via ABC system (periplasm), encoded by CLOINNGCF_964252155_14540.
- ATP [cytosol] + H2O [cytosol] + L-Valine [periplasm] -> ADP [cytosol] + H+ [cytosol] + Phosphate [cytosol] + L-Valine [cytosol]. L-valine transport via ABC system (periplasm), encoded by CLOINNGCF_964252155_17805 or CLOINNGCF_964252155_17810 or (CLOINNGCF_964252155_17795 and CLOINNGCF_964252155_17805) or (CLOINNGCF_964252155_17805 and CLOINNGCF_964252155_17810) or (CLOINNGCF_964252155_17795 and CLOINNGCF_964252155_17805 and CLOINNGCF_964252155_17810).
- H+ [periplasm] + L-Valine [cytosol] -> H+ [cytosol] + L-Valine [periplasm]. L-valine transport out via proton antiport (periplasm), encoded by CLOINNGCF_964252155_14220.
- H+ [periplasm] + L-Valine [periplasm] -> H+ [cytosol] + L-Valine [cytosol]. L-valine reversible transport via proton symport (periplasm), encoded by CLOINNGCF_964252155_14220.

Subsystem: Transport, Inner Membrane